A KEGG organism pathway
Organism: Streptacidiphilus sp. PB12-B1b (Prokaryotes > Bacteria > Actinomycetota > Kitasatosporales)
Projected from a reference pathway through KEGG orthologs, so not all of it need apply to this organism.
Only part of this genome's gene assignments is listed here.

Reactions
- 3-Dehydroquinate <=> 3-Dehydroshikimate. 3-Dehydroquinate <=> 3-Dehydroshikimate + H2O (R03084, EC 4.2.1.10). Catalysed by 3-dehydroquinate dehydratase II: aroQ (GXW83_12410).

This pathway is Phenylalanine, tyrosine and tryptophan biosynthesis - Streptacidiphilus sp. PB12-B1b.
KEGG pathway stpz00400
Class: Metabolism > Amino acid metabolism
